Biotin metabolism in Natrinema pellirubrum (strain DSM 15624 / JCM 10476 / NCIMB 786)
Subsystem of Path2Models BMID000000142213, a genome-scale metabolic model of Natrinema pellirubrum (strain DSM 15624 / JCM 10476 / NCIMB 786). It holds 8 reactions and 10 genes.
The model assigns no subsystems; reactions are grouped by the KEGG pathway of their KEGG reaction, so a group may be only a fragment of its pathway. Arrows are two-way because the pipeline did not curate directions.

1. Biotinyl-5'-AMP:apo-[carboxylase] ligase (AMP-forming) (MNXR48741_i), EC 6.3.4.10, 6.3.4.11, 6.3.4.15, 6.3.4.9
   H(+) + AMP + Holo-[carboxylase] ⇌ biotinyl-5'-AMP + Apo-[carboxylase]  (intracellular)
   Genes: NATPE_RS04655

2. biotin:CoA ligase (AMP-forming) (MNXR934_i), EC 6.2.1.11, 6.3.4.10, 6.3.4.11, 6.3.4.15, 6.3.4.9
   H(+) + ATP + biotin ⇌ diphosphate(3-) + biotinyl-5'-AMP  (intracellular)
   Genes: NATPE_RS04655

3. dethiobiotin:sulfur sulfurtransferase (MNXR59220_i), EC 2.8.1.6
   2 H(+) + dethiobiotin(1-) + 2 S-adenosyl-L-methionine + 2 e(-) + a sulfur acceptor ⇌ biotin + 2 5'-deoxyadenosine + 2 L-methionine zwitterion  (intracellular)
   Genes: bioB

4. 7,8-Diaminononanoate:carbon-dioxide cyclo-ligase (MNXR1455_i), EC 6.3.3.3
   3 H(+) + dethiobiotin(1-) + ADP + phosphate ⇌ 7,8-diaminononanoate cation + CO(2) + ATP  (intracellular)
   Genes: bioD

5. 6-Carboxyhexanoyl-CoA:L-alanine C-carboxyhexanoyltransferase (decarboxylating) (MNXR733_i), EC 2.3.1.47
   H(+) + L-alanine zwitterion + pimeloyl-CoA(5-) ⇌ 8-amino-7-oxononanoic acid zwitterion + CoA + CO(2)  (intracellular)
   Genes: bioF

6. RXN-11484.c (MNXR61376_i), EC 2.3.1.47
   8-amino-7-oxononanoic acid zwitterion + CO(2) + holo-[acyl-carrier protein] ⇌ Pimelyl-[acyl-carrier protein] + L-alanine zwitterion  (intracellular)
   Genes: bioF

7. 3-hydroxyglutaryl-[acp]-methyl-ester:NADP+ oxidoreductase (MNXR61368_i), EC 1.1.1.100
   H(+) + NADPH + 3-Ketoglutaryl-[acp] methyl ester ⇌ NADP(+) + 3-Hydroxyglutaryl-[acp] methyl ester  (intracellular)
   Genes: NATPE_RS01920 or NATPE_RS05835 or NATPE_RS10030 or NATPE_RS12480 or NATPE_RS12755 or NATPE_RS16790

8. 3-hydroxypimeloyl-[acp]-methyl-ester:NADP+ oxidoreductase (MNXR61372_i), EC 1.1.1.100
   H(+) + NADPH + 3-Ketopimeloyl-[acp] methyl ester ⇌ NADP(+) + 3-Hydroxypimeloyl-[acp] methyl ester  (intracellular)
   Genes: NATPE_RS01920 or NATPE_RS05835 or NATPE_RS10030 or NATPE_RS12480 or NATPE_RS12755 or NATPE_RS16790

Genes: NATPE_RS04655, bioB, bioD, bioF, NATPE_RS01920, NATPE_RS05835, NATPE_RS10030, NATPE_RS12480, NATPE_RS12755, NATPE_RS16790